One subsystem of AGORA2 Mycobacterium abscessus M94, a genome-scale metabolic model of Mycobacterium abscessus M94, version 2.01: 22 reactions and 40 genes.
Reactions are grouped by the subsystem they have in other AGORA2 strains.

reaction | equation | compartment | EC | gene rule | PMID
ATP synthase (four protons for one ATP) | ADP [cytoplasm] + 4 H+ [extracellular] + phosphate [cytoplasm] -> ATP [cytoplasm] + H2O [cytoplasm] + 3 H+ [cytoplasm] | several | 3.6.3.14 | S7W_RS06045 and unknown gene and S7W_RS06040 and unknown gene and S7W_RS06050 and S7W_RS06055 and unknown genes | -
cytochrome-c oxidase (2 protons) | 2 Ferrocytochrome C + 2 H+ + 0.5 O2 -> 2 Ferricytochrome c + H2O | cytoplasm | 1.9.3.1 | S7W_RS02125 or S7W_RS14790 or S7W_RS20765 or S7W_RS21060 | -
cytochrome-c oxidase (H+/e- = 2) | 2 Ferrocytochrome C [cytoplasm] + 6 H+ [cytoplasm] + 0.5 O2 [cytoplasm] -> 2 Ferricytochrome c [cytoplasm] + H2O [cytoplasm] + 4 H+ [extracellular] | several | 1.9.3.1 | unknown gene and S7W_RS21060 and (S7W_RS14790 or S7W_RS20765) and S7W_RS02125 | -
cytochrome oxidase bd (ubiquinol-8: 2 protons) | 2 H+ [cytoplasm] + 0.5 O2 [cytoplasm] + Ubiquinol-8 [cytoplasm] -> H2O [cytoplasm] + 2 H+ [extracellular] + Ubiquinone-8 [cytoplasm] | several | 1.10.3.14 | 1158135.4.1745_17.peg or 1158135.4.1746_19.peg | -
FMNH2-dependent monooxygenase | Reduced FMN + Isethionic acid + O2 -> FMN + glycolaldehyde + H2O + H+ + Sulfite | cytoplasm | 1.14.14.5 | S7W_RS22195 | -
FMNH2-dependent monooxygenase (methanesulfonate) | Reduced FMN + methanesulfonate + O2 -> formaldehyde + FMN + H2O + H+ + Sulfite | cytoplasm | 1.14.14.34, 1.14.14.5, 1.14.14. | S7W_RS22195 | -
FMNH2-dependent monooxygenase (ethanesulfonate) | ethanesulfonate + Reduced FMN + O2 -> Acetaldehyde + FMN + H2O + H+ + Sulfite | cytoplasm | - | S7W_RS22195 | -
FMNH2-dependent monooxygenase (butanesulfonate) | butanesulfonate + Reduced FMN + O2 -> Butanal + FMN + H2O + H+ + Sulfite | cytoplasm | 1.14.14.5 | S7W_RS22195 | -
FMN-dependent monooxygenase (hexanesulfonate) | Reduced FMN + hexanesulfonate + O2 -> FMN + H2O + H+ + hexanal + Sulfite | cytoplasm | - | S7W_RS22195 | -
FMNH2-dependent monooxygenase (sulfoacetate) | Reduced FMN + O2 + sulfoacetate -> FMN + glyoxylate + H2O + H+ + Sulfite | cytoplasm | - | S7W_RS22195 | -
ferredoxin oxidoreductase | Reduced ferredoxin + NADP+ <-> Oxidized ferredoxin + H+ + NADPH | cytoplasm | 1.18.1.2 | S7W_RS02225 or S7W_RS04045 or S7W_RS22950 | -
hydrogenase (ubiquinone-8: 2 protons) | Hydrogen [cytoplasm] + 2 H+ [cytoplasm] + Ubiquinone-8 [cytoplasm] -> 2 H+ [extracellular] + Ubiquinol-8 [cytoplasm] | several | 1.12.99.6 | unknown gene and S7W_RS15885 and unknown genes | -
NADH dehydrogenase (ubiquinone-8 ) | H+ + NADH + Ubiquinone-8 -> NAD+ + Ubiquinol-8 | cytoplasm | 1.6.5.3 | S7W_RS18855 or S7W_RS11065 or S7W_RS22815 | -
NADH dehydrogenase (ubiquinone-8 & 3.5 protons) | 4.5 H+ [cytoplasm] + NADH [cytoplasm] + Ubiquinone-8 [cytoplasm] -> 3.5 H+ [extracellular] + NAD+ [cytoplasm] + Ubiquinol-8 [cytoplasm] | several | 1.6.5.3 | S7W_RS21735 or (S7W_RS21820 and unknown gene and S7W_RS21805 and S7W_RS21800 and S7W_RS21825 and S7W_RS21790 and S7W_RS21780 and S7W_RS21845 and S7W_RS21835 and S7W_RS21815 and S7W_RS21840 and S7W_RS21795 and S7W_RS21785 and S7W_RS21830) | -
NADH dehydrogenase (demethylmenaquinone-8 & 2.8 protons) | 2-Demethylmenaquinone 8 [cytoplasm] + 3.8 H+ [cytoplasm] + NADH [cytoplasm] -> 2-Demethylmenaquinol 8 [cytoplasm] + 2.8 H+ [extracellular] + NAD+ [cytoplasm] | several | 1.6.5.3 | S7W_RS21735 | -
NADH dehydrogenase (demethylmenaquinone-8 & 0 protons) | 2-Demethylmenaquinone 8 + H+ + NADH -> 2-Demethylmenaquinol 8 + NAD+ | cytoplasm | 1.6.5.3 | S7W_RS22815 or S7W_RS11065 or S7W_RS18855 | -
nitrite Reductase (NADH) | 5 H+ + 3 NADH + Nitrite -> 2 H2O + 3 NAD+ + Ammonium | cytoplasm | 1.7.1.15 | 1158135.4.4575_49.peg or 1158135.4.5136_52.peg | -
Nitrite reductase (NADP) | 5 H+ + 3 NADPH + Nitrite -> 2 H2O + 3 NADP+ + Ammonium | cytoplasm | 1.7.1.4 | 1158135.4.4575_49.peg or 1158135.4.5136_52.peg | -
Cytochrome oxidase, proton pump (Menaquinol) | 4 H+ [cytoplasm] + Menaquinol 8 [cytoplasm] + 0.5 O2 [cytoplasm] -> H2O [cytoplasm] + 4 H+ [extracellular] + Menaquinone 8 [cytoplasm] | several | 1.10.3.12 | 1158135.4.1875_7.peg or 1158135.4.1978_6.peg or 1158135.4.4684_5.peg or 1158135.4.4685_8.peg or 1158135.4.633_7.peg or 1158135.4.691_6.peg | -
NADH dehydrogenase (menaquinone-8 & 0 protons) | H+ + Menaquinone 8 + NADH -> Menaquinol 8 + NAD+ | cytoplasm | 1.6.5.3 | S7W_RS22815 or S7W_RS11065 or S7W_RS18855 | -
cytochrome oxidase bd (menaquinol-8: 2 protons) | 2 H+ [cytoplasm] + Menaquinol 8 [cytoplasm] + 0.5 O2 [cytoplasm] -> H2O [cytoplasm] + 2 H+ [extracellular] + Menaquinone 8 [cytoplasm] | several | 1.10.3.12 | 1158135.4.1745_17.peg or 1158135.4.1746_19.peg | -
NADH dehydrogenase (menaquinone-8 & 2 protons) | 3 H+ [cytoplasm] + Menaquinone 8 [cytoplasm] + NADH [cytoplasm] -> 2 H+ [extracellular] + Menaquinol 8 [cytoplasm] + NAD+ [cytoplasm] | several | 1.6.5.3 | S7W_RS21735 | -

Genes: S7W_RS06045, S7W_RS06040, S7W_RS06050, S7W_RS06055, S7W_RS02125, S7W_RS14790, S7W_RS20765, S7W_RS21060, 1158135.4.1875_7.peg, 1158135.4.1978_6.peg, 1158135.4.4684_5.peg, 1158135.4.4685_8.peg, 1158135.4.633_7.peg, 1158135.4.691_6.peg, 1158135.4.1745_17.peg, 1158135.4.1746_19.peg, S7W_RS22195, S7W_RS02225, S7W_RS04045, S7W_RS22950, S7W_RS15885, S7W_RS22815, S7W_RS11065, S7W_RS18855, S7W_RS21735, S7W_RS21820, S7W_RS21805, S7W_RS21800, S7W_RS21825, S7W_RS21790, S7W_RS21780, S7W_RS21845, S7W_RS21835, S7W_RS21815, S7W_RS21840, S7W_RS21795, S7W_RS21785, S7W_RS21830, 1158135.4.4575_49.peg, 1158135.4.5136_52.peg

Subsystem: Respiration